Cardiolipin Biosynthesis CL(18:4(6Z,9Z,12Z,15Z)/16:0/22:5(4Z,7Z,10Z,13Z,16Z)/14:0) (SMP0659732)

Organism: Rattus norvegicus
Category: Metabolite Pathway / Metabolic
Propagated by homology from SMP021919

Description:
Cardiolipin (CL) is an important component of the inner mitochondrial membrane where it constitutes about 20% of the total lipid composition. It is essential for the optimal function of numerous enzymes that are involved in mitochondrial energy metabolism (Wikipedia). Cardiolipin biosynthesis occurs mainly in the mitochondria, but there also exists an alternative synthesis route for CDP-diacylglycerol that takes place in the endoplasmic reticulum. This second route may supplement this pathway. All membrane-localized enzymes are coloured dark green in the image. First, dihydroxyacetone phosphate (or glycerone phosphate) from glycolysis is used by the cytosolic enzyme glycerol-3-phosphate dehydrogenase [NAD(+)] to synthesize sn-glycerol 3-phosphate. Second, the mitochondrial outer membrane enzyme glycerol-3-phosphate acyltransferase esterifies an acyl-group to the sn-1 position of sn-glycerol 3-phosphate to form 1-acyl-sn-glycerol 3-phosphate (lysophosphatidic acid or LPA). Third, the enzyme 1-acyl-sn-glycerol-3-phosphate acyltransferase converts LPA into phosphatidic acid (PA or 1,2-diacyl-sn-glycerol 3-phosphate) by esterifying an acyl-group to the sn-2 position of the glycerol backbone. PA is then transferred to the inner mitochondrial membrane to continue cardiolipin synthesis. Fourth, magnesium-dependent phosphatidate cytidylyltransferase catalyzes the conversion of PA into CDP-diacylglycerol. Fifth, CDP-diacylglycerol--glycerol-3-phosphate 3-phosphatidyltransferase synthesizes phosphatidylglycerophosphate (PGP). Sixth, phosphatidylglycerophosphatase and protein-tyrosine phosphatase dephosphorylates PGP to form phosphatidylglycerol (PG). Last, cardiolipin synthase catalyzes the synthesis of cardiolipin by transferring a phosphatidyl group from a second CDP-diacylglycerol to PG. It requires a divalent metal cation cofactor.

References:
PMID 15057822, PMID 22673903, PMID 15489334, PMID 15632090